Pathway: Phenylalanine metabolism - Brevundimonas sp. 'scallop'
KEGG pathway bres00360
Organism: Brevundimonas sp. 'scallop' (Prokaryotes > Bacteria > Alphaproteobacteria > Brevundimonas)
The steps and any description are KEGG's general ones. This genome's genes are matched to them by orthology.
Class: Metabolism > Amino acid metabolism

Reactions
trans-Cinnamate => cis-3-(3-Carboxyethenyl)-3,5-cyclohexadiene-1,2-diol. trans-Cinnamate + Oxygen + NADH + H+ <=> cis-3-(3-Carboxyethenyl)-3,5-cyclohexadiene-1,2-diol + NAD+ (R06783, EC 1.14.12.19). Catalysed by 3-phenylpropionate/trans-cinnamate dioxygenase ferredoxin reductase component: E4341_04375.
2-Hydroxy-2,4-pentadienoate => 4-Hydroxy-2-oxopentanoate. 2-Hydroxy-2,4-pentadienoate + H2O <=> 4-Hydroxy-2-oxopentanoate (R02601, EC 4.2.1.80). Catalysed by 2-keto-4-pentenoate hydratase: E4341_07385.
(3S)-3-Hydroxyadipyl-CoA => 3-Oxoadipyl-CoA. (3S)-3-Hydroxyadipyl-CoA + NAD+ <=> 3-Oxoadipyl-CoA + NADH + H+ (R06941, EC 1.1.1.157). Catalysed by 3-hydroxybutyryl-CoA dehydrogenase: E4341_03150.
Phenylpropanoate => cis-3-(Carboxy-ethyl)-3,5-cyclo-hexadiene-1,2-diol. Phenylpropanoate + Oxygen + NADH + H+ <=> cis-3-(Carboxy-ethyl)-3,5-cyclo-hexadiene-1,2-diol + NAD+ (R06782, EC 1.14.12.19). Catalysed by 3-phenylpropionate/trans-cinnamate dioxygenase ferredoxin reductase component: E4341_04375.
Phenylpyruvate <=> L-Phenylalanine. L-Phenylalanine + 2-Oxoglutarate <=> Phenylpyruvate + L-Glutamate (R00694, EC 2.6.1.1, 2.6.1.9). Catalysed by aspartate aminotransferase: E4341_09875; histidinol-phosphate aminotransferase: E4341_03575.
D-Phenylalanine => Phenylpyruvate. D-Phenylalanine + H2O + Quinone <=> Phenylpyruvate + Ammonia + Hydroquinone (R01374, EC 1.4.5.1). Catalysed by D-amino-acid dehydrogenase: E4341_06245.
Phenylpyruvate => 2-Hydroxyphenylacetate. Phenylpyruvate + Oxygen <=> 2-Hydroxyphenylacetate + CO2 (R01372, EC 1.13.11.27). Catalysed by 4-hydroxyphenylpyruvate dioxygenase: hppD (E4341_03830).
D-Phenylalanine <=> Phenylpyruvate. D-Phenylalanine + 2-Oxoglutarate <=> Phenylpyruvate + D-Glutamate (R01582, EC 2.6.1.21). Catalysed by D-alanine transaminase: E4341_09730.
2-Phenylacetamide => Phenylacetic acid. 2-Phenylacetamide + H2O <=> Phenylacetic acid + Ammonia (R02540, EC 3.5.1.4). Catalysed by amidase: E4341_08370.
L-Phenylalanine => 2-Phenylacetamide. L-Phenylalanine + Oxygen <=> 2-Phenylacetamide + CO2 (R00698, EC 1.11.1.21). Catalysed by catalase-peroxidase: katG (E4341_02665).
Phenethylamine <=> Phenylacetaldehyde. Phenethylamine + Oxygen + H2O <=> Phenylacetaldehyde + Ammonia + Hydrogen peroxide (R02613, EC 1.4.3.4). Catalysed by monoamine oxidase: E4341_00345.
L-Phenylalanine => L-Tyrosine. Tetrahydrobiopterin + L-Phenylalanine + Oxygen <=> Dihydrobiopterin + L-Tyrosine + H2O (R01795, EC 1.14.16.1). Catalysed by phenylalanine-4-hydroxylase: E4341_11520.
